Valine, leucine and isoleucine degradation in Rickettsia massiliae str. AZT80
Subsystem of Path2Models BMID000000141701, a genome-scale metabolic model of Rickettsia massiliae str. AZT80. It holds 12 reactions and 12 genes.
The model assigns no subsystems; reactions are grouped by the KEGG pathway of their KEGG reaction, so a group may be only a fragment of its pathway. Arrows are two-way because the pipeline did not curate directions.

1. succinyl-CoA:acetoacetate CoA-transferase (MNXR3946_i), EC 2.8.3.5
   acetoacetate + succinyl-CoA(5-) ⇌ acetoacetyl-CoA(4-) + succinate(2-)  (intracellular)
   Genes: RMB_03435 or RMB_03440

2. Propanoyl-CoA:carbon-dioxide ligase (ADP-forming) (MNXR4384_i), EC 6.4.1.3
   H(+) + (S)-methylmalonyl-CoA(5-) + ADP + phosphate ⇌ ATP + bicarbonate + propionyl-CoA(4-)  (intracellular)
   Genes: RMB_03180 or RMB_03185

3. L-Isoleucine:oxygen oxidoreductase (deaminating) (MNXR5949_i), EC 1.4.3.2
   H2O + L-isoleucine zwitterion + dioxygen ⇌ NH4(+) + hydrogen peroxide + (S)-3-methyl-2-oxovalerate  (intracellular)
   Genes: RMB_05065

4. L-Isoleucine:2-oxoglutarate aminotransferase (MNXR31743_i), EC 2.6.1.42, 2.6.1.67
   2-oxoglutarate + L-isoleucine zwitterion ⇌ (S)-3-methyl-2-oxovalerate + L-glutamate  (intracellular)
   Genes: RMB_05065

5. R07603 (MNXR60447_i), EC 1.2.4.4
   2 H(+) + (S)-3-methyl-2-oxovalerate + Thiamine diphosphate ⇌ CO(2) + 2-Methyl-1-hydroxybutyl-TPP  (intracellular)
   Genes: RMB_01725 or RMB_04265

6. R07604 (MNXR60448_i), EC 1.2.4.4
   H(+) + [Dihydrolipoyllysine-residue (2-methylpropanoyl)transferase] S-(2-methylbutanoyl)dihydrolipoyllysine + Thiamine diphosphate ⇌ 2-Methyl-1-hydroxybutyl-TPP + Enzyme N6-(lipoyl)lysine  (intracellular)
   Genes: RMB_01725 or RMB_04265

7. enzyme N6-(dihydrolipoyl)lysine:NAD+ oxidoreductase (MNXR60456_i), EC 1.8.1.4
   H(+) + NADH(2-) + Enzyme N6-(lipoyl)lysine ⇌ dihydrolipoylprotein + NAD(+)  (intracellular)
   Genes: RMB_01725 or RMB_04265 or RMB_01305 or RMB_01310 or RMB_04515 or RMB_06405 or RMB_06410

8. (S)-2-methylbutanoyl-CoA:enzyme N6-(dihydrolipoyl)lysine S-(2-methylbutanoyl)transferase (MNXR59455_i), EC 2.3.1.168
   dihydrolipoylprotein + 2-methylbutanoyl-CoA ⇌ CoA + [Dihydrolipoyllysine-residue (2-methylpropanoyl)transferase] S-(2-methylbutanoyl)dihydrolipoyllysine  (intracellular)
   Genes: RMB_01725 or RMB_04265

9. L-leucine:NAD+ oxidoreductase (deaminating) (MNXR5732_i), EC 1.4.1.9
   H(+) + NADH(2-) + NH4(+) + 4-methyl-2-oxopentanoate ⇌ L-leucine zwitterion + H2O + NAD(+)  (intracellular)
   Genes: RMB_05065

10. L-Leucine:2-oxoglutarate aminotransferase (MNXR31792_i), EC 2.6.1.42, 2.6.1.6, 2.6.1.67
   4-methyl-2-oxopentanoate + L-glutamate ⇌ L-leucine zwitterion + 2-oxoglutarate  (intracellular)
   Genes: RMB_05065

11. L-Valine:2-oxoglutarate aminotransferase (MNXR32586_i), EC 2.6.1.42, 2.6.1.6
   3-methyl-2-oxobutanoate + L-glutamate ⇌ L-valine zwitterion + 2-oxoglutarate  (intracellular)
   Genes: RMB_05065

12. L-Valine:NAD+ oxidoreductase(deaminating) (MNXR14818_i), EC 1.4.1.23, 1.4.1.9
   H(+) + NADH(2-) + NH4(+) + 3-methyl-2-oxobutanoate ⇌ L-valine zwitterion + H2O + NAD(+)  (intracellular)
   Genes: RMB_05065

Genes: RMB_01725, RMB_04265, RMB_01305, RMB_01310, RMB_04515, RMB_06405, RMB_06410, RMB_03435, RMB_03440, RMB_05065, RMB_03180, RMB_03185